Path2Models BMID000000142121: Phosphonate and phosphinate metabolism
Organism: Bacillus subtilis XF-1
1 reaction and 1 gene.
The model assigns no subsystems; reactions are grouped by the KEGG pathway of their KEGG reaction, so a group may be only a fragment of its pathway. Arrows are two-way because the pipeline did not curate directions.

- H(+) + CoA + N-acetyl demethylphosphinothricin ⇌ acetyl-CoA(4-) + demethyl-phosphinothricin in the intracellular. acetyl-CoA:demethylphosphinothricin N-acetyltransferase (EC 2.3.1.-), encoded by C663_3550. KEGG R08871.